# Cardiolipin Biosynthesis CL(i-12:0/a-25:0/i-16:0/a-13:0)[rac] (SMP0426293)

Organism: Mus musculus
Category: Metabolite Pathway / Metabolic

## Description
Cardiolipin (CL) is an important component of the inner mitochondrial membrane where it constitutes about 20% of the total lipid composition. It is essential for the optimal function of numerous enzymes that are involved in mitochondrial energy metabolism (Wikipedia). Cardiolipin biosynthesis occurs mainly in the mitochondria, but there also exists an alternative synthesis route for CDP-diacylglycerol that takes place in the endoplasmic reticulum. This second route may supplement this pathway. All membrane-localized enzymes are coloured dark green in the image. First, dihydroxyacetone phosphate (or glycerone phosphate) from glycolysis is used by the cytosolic enzyme glycerol-3-phosphate dehydrogenase [NAD(+)] to synthesize sn-glycerol 3-phosphate. Second, the mitochondrial outer membrane enzyme glycerol-3-phosphate acyltransferase esterifies an acyl-group to the sn-1 position of sn-glycerol 3-phosphate to form 1-acyl-sn-glycerol 3-phosphate (lysophosphatidic acid or LPA). Third, the enzyme 1-acyl-sn-glycerol-3-phosphate acyltransferase converts LPA into phosphatidic acid (PA or 1,2-diacyl-sn-glycerol 3-phosphate) by esterifying an acyl-group to the sn-2 position of the glycerol backbone. PA is then transferred to the inner mitochondrial membrane to continue cardiolipin synthesis. Fourth, magnesium-dependent phosphatidate cytidylyltransferase catalyzes the conversion of PA into CDP-diacylglycerol. Fifth, CDP-diacylglycerol--glycerol-3-phosphate 3-phosphatidyltransferase synthesizes phosphatidylglycerophosphate (PGP). Sixth, phosphatidylglycerophosphatase and protein-tyrosine phosphatase dephosphorylates PGP to form phosphatidylglycerol (PG). Last, cardiolipin synthase catalyzes the synthesis of cardiolipin by transferring a phosphatidyl group from a second CDP-diacylglycerol to PG. It requires a divalent metal cation cofactor.

## References
PMID 3027100, PMID 3755721, PMID 3015943, PMID 1721057, PMID 16682971, PMID 16141072